Pathway: Metabolic pathways - Sphingorhabdus sp. M41 (part 1 of 7)
KEGG pathway sphg01100
Organism: Sphingorhabdus sp. M41 (Prokaryotes > Bacteria > Alphaproteobacteria > Sphingorhabdus)
The steps and any description are KEGG's general ones. This genome's genes are matched to them by orthology.
Class: Pathway map

Fatty acid biosynthesis, elongation (module M00083, complete in this genome):
(1) Acetyl-[acyl-carrier protein] + Malonyl-[acyl-carrier protein] <=> Acetoacetyl-[acp]. Acetyl-[acyl-carrier protein] + Malonyl-[acyl-carrier protein] <=> Acetoacetyl-[acp] + CO2 + Acyl-carrier protein (R04355, EC 2.3.1.179). Catalysed by 3-oxoacyl-[acyl-carrier-protein] synthase II: AZE99_07200.
(2) Acetoacetyl-[acp] <=> (3R)-3-Hydroxybutanoyl-[acyl-carrier protein]. (3R)-3-Hydroxybutanoyl-[acyl-carrier protein] + NADP+ <=> Acetoacetyl-[acp] + NADPH + H+ (R04533, EC 1.1.1.100). Catalysed by 3-oxoacyl-[acyl-carrier protein] reductase: AZE99_02790, AZE99_07190, AZE99_08930, AZE99_12380, AZE99_14610, AZE99_15705.
(3) (3R)-3-Hydroxybutanoyl-[acyl-carrier protein] <=> But-2-enoyl-[acyl-carrier protein]. (3R)-3-Hydroxybutanoyl-[acyl-carrier protein] <=> But-2-enoyl-[acyl-carrier protein] + H2O (R04428, EC 4.2.1.59). Catalysed by 3-hydroxyacyl-[acyl-carrier-protein] dehydratase: AZE99_05315.
(4) But-2-enoyl-[acyl-carrier protein] <=> Butyryl-[acp]. Butyryl-[acp] + NAD+ <=> But-2-enoyl-[acyl-carrier protein] + NADH + H+ (R04429, EC 1.3.1.9). Catalysed by enoyl-[acyl-carrier protein] reductase I: AZE99_01470; enoyl-[acyl-carrier protein] reductase II: AZE99_11770, AZE99_14920. Alternatively: Butyryl-[acp] + NADP+ <=> But-2-enoyl-[acyl-carrier protein] + NADPH + H+ (R04430, EC 1.3.1.10). Catalysed by enoyl-[acyl-carrier protein] reductase I: AZE99_01470.
(5) Butyryl-[acp] + Malonyl-[acyl-carrier protein] <=> 3-Oxohexanoyl-[acp]. Butyryl-[acp] + Malonyl-[acyl-carrier protein] <=> 3-Oxohexanoyl-[acp] + CO2 + Acyl-carrier protein (R04952, EC 2.3.1.179). Catalysed by 3-oxoacyl-[acyl-carrier-protein] synthase II: AZE99_07200.
(6) 3-Oxohexanoyl-[acp] <=> (3R)-3-Hydroxyhexanoyl-[acyl-carrier protein]. (3R)-3-Hydroxyhexanoyl-[acyl-carrier protein] + NADP+ <=> 3-Oxohexanoyl-[acp] + NADPH + H+ (R04953, EC 1.1.1.100). Catalysed by 3-oxoacyl-[acyl-carrier protein] reductase: AZE99_02790, AZE99_07190, AZE99_08930, AZE99_12380, AZE99_14610, AZE99_15705.
(7) (3R)-3-Hydroxyhexanoyl-[acyl-carrier protein] <=> trans-Hex-2-enoyl-[acp]. (3R)-3-Hydroxyhexanoyl-[acyl-carrier protein] <=> trans-Hex-2-enoyl-[acp] + H2O (R04954, EC 4.2.1.59). Catalysed by 3-hydroxyacyl-[acyl-carrier-protein] dehydratase: AZE99_05315.
(8) trans-Hex-2-enoyl-[acp] <=> Hexanoyl-[acp]. Hexanoyl-[acp] + NAD+ <=> trans-Hex-2-enoyl-[acp] + NADH + H+ (R04955, EC 1.3.1.9). Catalysed by enoyl-[acyl-carrier protein] reductase I: AZE99_01470; enoyl-[acyl-carrier protein] reductase II: AZE99_11770, AZE99_14920. Alternatively: Hexanoyl-[acp] + NADP+ <=> trans-Hex-2-enoyl-[acp] + NADPH + H+ (R04956, EC 1.3.1.10). Catalysed by enoyl-[acyl-carrier protein] reductase I: AZE99_01470.
(9) Hexanoyl-[acp] + Malonyl-[acyl-carrier protein] <=> 3-Oxooctanoyl-[acp]. Hexanoyl-[acp] + Malonyl-[acyl-carrier protein] <=> 3-Oxooctanoyl-[acp] + CO2 + Acyl-carrier protein (R04957, EC 2.3.1.179). Catalysed by 3-oxoacyl-[acyl-carrier-protein] synthase II: AZE99_07200.
(10) 3-Oxooctanoyl-[acp] <=> (3R)-3-Hydroxyoctanoyl-[acyl-carrier protein]. (3R)-3-Hydroxyoctanoyl-[acyl-carrier protein] + NADP+ <=> 3-Oxooctanoyl-[acp] + NADPH + H+ (R04536, EC 1.1.1.100). Catalysed by 3-oxoacyl-[acyl-carrier protein] reductase: AZE99_02790, AZE99_07190, AZE99_08930, AZE99_12380, AZE99_14610, AZE99_15705.
(11) (3R)-3-Hydroxyoctanoyl-[acyl-carrier protein] <=> trans-Oct-2-enoyl-[acp]. (3R)-3-Hydroxyoctanoyl-[acyl-carrier protein] <=> trans-Oct-2-enoyl-[acp] + H2O (R04537, EC 4.2.1.59). Catalysed by 3-hydroxyacyl-[acyl-carrier-protein] dehydratase: AZE99_05315.
(12) trans-Oct-2-enoyl-[acp] <=> Octanoyl-[acp]. Octanoyl-[acp] + NAD+ <=> trans-Oct-2-enoyl-[acp] + NADH + H+ (R04958, EC 1.3.1.9). Catalysed by enoyl-[acyl-carrier protein] reductase I: AZE99_01470; enoyl-[acyl-carrier protein] reductase II: AZE99_11770, AZE99_14920. Alternatively: Octanoyl-[acp] + NADP+ <=> trans-Oct-2-enoyl-[acp] + NADPH + H+ (R04959, EC 1.3.1.10). Catalysed by enoyl-[acyl-carrier protein] reductase I: AZE99_01470.
(13) Octanoyl-[acp] + Malonyl-[acyl-carrier protein] <=> 3-Oxodecanoyl-[acp]. Octanoyl-[acp] + Malonyl-[acyl-carrier protein] <=> 3-Oxodecanoyl-[acp] + CO2 + Acyl-carrier protein (R04960, EC 2.3.1.179). Catalysed by 3-oxoacyl-[acyl-carrier-protein] synthase II: AZE99_07200.
(14) 3-Oxodecanoyl-[acp] <=> (3R)-3-Hydroxydecanoyl-[acyl-carrier protein]. (3R)-3-Hydroxydecanoyl-[acyl-carrier protein] + NADP+ <=> 3-Oxodecanoyl-[acp] + NADPH (R04534, EC 1.1.1.100). Catalysed by 3-oxoacyl-[acyl-carrier protein] reductase: AZE99_02790, AZE99_07190, AZE99_08930, AZE99_12380, AZE99_14610, AZE99_15705.
(15) (3R)-3-Hydroxydecanoyl-[acyl-carrier protein] <=> trans-Dec-2-enoyl-[acp]. (3R)-3-Hydroxydecanoyl-[acyl-carrier protein] <=> trans-Dec-2-enoyl-[acp] + H2O (R04535, EC 4.2.1.59). Catalysed by 3-hydroxyacyl-[acyl-carrier-protein] dehydratase: AZE99_05315.
(16) trans-Dec-2-enoyl-[acp] <=> Decanoyl-[acp]. Decanoyl-[acp] + NAD+ <=> trans-Dec-2-enoyl-[acp] + NADH + H+ (R04961, EC 1.3.1.9). Catalysed by enoyl-[acyl-carrier protein] reductase I: AZE99_01470; enoyl-[acyl-carrier protein] reductase II: AZE99_11770, AZE99_14920. Alternatively: Decanoyl-[acp] + NADP+ <=> trans-Dec-2-enoyl-[acp] + NADPH + H+ (R04962, EC 1.3.1.10). Catalysed by enoyl-[acyl-carrier protein] reductase I: AZE99_01470.
(17) Decanoyl-[acp] + Malonyl-[acyl-carrier protein] <=> 3-Oxododecanoyl-[acp]. Decanoyl-[acp] + Malonyl-[acyl-carrier protein] <=> 3-Oxododecanoyl-[acp] + CO2 + Acyl-carrier protein (R04963, EC 2.3.1.179). Catalysed by 3-oxoacyl-[acyl-carrier-protein] synthase II: AZE99_07200.
(18) 3-Oxododecanoyl-[acp] <=> (3R)-3-Hydroxydodecanoyl-[acyl-carrier protein]. (3R)-3-Hydroxydodecanoyl-[acyl-carrier protein] + NADP+ <=> 3-Oxododecanoyl-[acp] + NADPH + H+ (R04964, EC 1.1.1.100). Catalysed by 3-oxoacyl-[acyl-carrier protein] reductase: AZE99_02790, AZE99_07190, AZE99_08930, AZE99_12380, AZE99_14610, AZE99_15705.
(19) (3R)-3-Hydroxydodecanoyl-[acyl-carrier protein] <=> trans-Dodec-2-enoyl-[acp]. (3R)-3-Hydroxydodecanoyl-[acyl-carrier protein] <=> trans-Dodec-2-enoyl-[acp] + H2O (R04965, EC 4.2.1.59). Catalysed by 3-hydroxyacyl-[acyl-carrier-protein] dehydratase: AZE99_05315.
(20) trans-Dodec-2-enoyl-[acp] <=> Dodecanoyl-[acyl-carrier protein]. Dodecanoyl-[acyl-carrier protein] + NAD+ <=> trans-Dodec-2-enoyl-[acp] + NADH + H+ (R04724, EC 1.3.1.9). Catalysed by enoyl-[acyl-carrier protein] reductase I: AZE99_01470; enoyl-[acyl-carrier protein] reductase II: AZE99_11770, AZE99_14920. Alternatively: Dodecanoyl-[acyl-carrier protein] + NADP+ <=> trans-Dodec-2-enoyl-[acp] + NADPH + H+ (R04725, EC 1.3.1.10). Catalysed by enoyl-[acyl-carrier protein] reductase I: AZE99_01470.
(21) Dodecanoyl-[acyl-carrier protein] + Malonyl-[acyl-carrier protein] <=> 3-Oxotetradecanoyl-[acp]. Dodecanoyl-[acyl-carrier protein] + Malonyl-[acyl-carrier protein] <=> 3-Oxotetradecanoyl-[acp] + CO2 + Acyl-carrier protein (R04726, EC 2.3.1.179). Catalysed by 3-oxoacyl-[acyl-carrier-protein] synthase II: AZE99_07200.
(22) 3-Oxotetradecanoyl-[acp] <=> (3R)-3-Hydroxytetradecanoyl-[acyl-carrier protein]. (3R)-3-Hydroxytetradecanoyl-[acyl-carrier protein] + NADP+ <=> 3-Oxotetradecanoyl-[acp] + NADPH + H+ (R04566, EC 1.1.1.100). Catalysed by 3-oxoacyl-[acyl-carrier protein] reductase: AZE99_02790, AZE99_07190, AZE99_08930, AZE99_12380, AZE99_14610, AZE99_15705.
(23) (3R)-3-Hydroxytetradecanoyl-[acyl-carrier protein] <=> trans-Tetradec-2-enoyl-[acp]. (3R)-3-Hydroxytetradecanoyl-[acyl-carrier protein] <=> trans-Tetradec-2-enoyl-[acp] + H2O (R04568, EC 4.2.1.59). Catalysed by 3-hydroxyacyl-[acyl-carrier-protein] dehydratase: AZE99_05315.
(24) trans-Tetradec-2-enoyl-[acp] <=> Tetradecanoyl-[acp]. Tetradecanoyl-[acp] + NAD+ <=> trans-Tetradec-2-enoyl-[acp] + NADH + H+ (R04966, EC 1.3.1.9). Catalysed by enoyl-[acyl-carrier protein] reductase I: AZE99_01470; enoyl-[acyl-carrier protein] reductase II: AZE99_11770, AZE99_14920. Alternatively: Tetradecanoyl-[acp] + NADP+ <=> trans-Tetradec-2-enoyl-[acp] + NADPH + H+ (R04967, EC 1.3.1.10). Catalysed by enoyl-[acyl-carrier protein] reductase I: AZE99_01470.
(25) Tetradecanoyl-[acp] + Malonyl-[acyl-carrier protein] <=> 3-Oxohexadecanoyl-[acp]. Tetradecanoyl-[acp] + Malonyl-[acyl-carrier protein] <=> 3-Oxohexadecanoyl-[acp] + CO2 + Acyl-carrier protein (R04968, EC 2.3.1.179). Catalysed by 3-oxoacyl-[acyl-carrier-protein] synthase II: AZE99_07200.
(26) 3-Oxohexadecanoyl-[acp] <=> (3R)-3-Hydroxypalmitoyl-[acyl-carrier protein]. (3R)-3-Hydroxypalmitoyl-[acyl-carrier protein] + NADP+ <=> 3-Oxohexadecanoyl-[acp] + NADPH + H+ (R04543, EC 1.1.1.100). Catalysed by 3-oxoacyl-[acyl-carrier protein] reductase: AZE99_02790, AZE99_07190, AZE99_08930, AZE99_12380, AZE99_14610, AZE99_15705.
(27) (3R)-3-Hydroxypalmitoyl-[acyl-carrier protein] <=> trans-Hexadec-2-enoyl-[acp]. (3R)-3-Hydroxypalmitoyl-[acyl-carrier protein] <=> trans-Hexadec-2-enoyl-[acp] + H2O (R04544, EC 4.2.1.59). Catalysed by 3-hydroxyacyl-[acyl-carrier-protein] dehydratase: AZE99_05315.
(28) trans-Hexadec-2-enoyl-[acp] <=> Hexadecanoyl-[acp]. Hexadecanoyl-[acp] + NAD+ <=> trans-Hexadec-2-enoyl-[acp] + NADH + H+ (R04969, EC 1.3.1.9). Catalysed by enoyl-[acyl-carrier protein] reductase I: AZE99_01470; enoyl-[acyl-carrier protein] reductase II: AZE99_11770, AZE99_14920. Alternatively: Hexadecanoyl-[acp] + NADP+ <=> trans-Hexadec-2-enoyl-[acp] + NADPH + H+ (R04970, EC 1.3.1.10). Catalysed by enoyl-[acyl-carrier protein] reductase I: AZE99_01470.

beta-Oxidation (module M00087, complete in this genome):
(1) Palmitoyl-CoA <=> trans-Hexadec-2-enoyl-CoA. Palmitoyl-CoA + FAD <=> trans-Hexadec-2-enoyl-CoA + FADH2 (R01279, EC 1.3.8.7, 1.3.8.8). Catalysed by acyl-CoA dehydrogenase: AZE99_00585, AZE99_02205, AZE99_03705, AZE99_04400, AZE99_04415, AZE99_04465, AZE99_07175, AZE99_14600; long-chain-acyl-CoA dehydrogenase: AZE99_15785.
(2) trans-Hexadec-2-enoyl-CoA <=> (S)-3-Hydroxyhexadecanoyl-CoA. (S)-3-Hydroxyhexadecanoyl-CoA <=> trans-Hexadec-2-enoyl-CoA + H2O (R04738, EC 4.2.1.17). Catalysed by enoyl-CoA hydratase: AZE99_10510; 3-hydroxyacyl-CoA dehydrogenase / enoyl-CoA hydratase / 3-hydroxybutyryl-CoA epimerase: AZE99_15795.
(3) (S)-3-Hydroxyhexadecanoyl-CoA <=> 3-Oxopalmitoyl-CoA. (S)-3-Hydroxyhexadecanoyl-CoA + NAD+ <=> 3-Oxopalmitoyl-CoA + NADH + H+ (R04737, EC 1.1.1.35). Catalysed by 3-hydroxyacyl-CoA dehydrogenase / enoyl-CoA hydratase / 3-hydroxybutyryl-CoA epimerase: AZE99_15795; 3-hydroxyacyl-CoA dehydrogenase: AZE99_03160.
(4) 3-Oxopalmitoyl-CoA <=> Tetradecanoyl-CoA + Acetyl-CoA. Reaction R03991. No gene is listed for this step.
(5) Tetradecanoyl-CoA <=> trans-Tetradec-2-enoyl-CoA. Tetradecanoyl-CoA + FAD <=> trans-Tetradec-2-enoyl-CoA + FADH2 (R03990, EC 1.3.8.7, 1.3.8.8). Catalysed by acyl-CoA dehydrogenase: AZE99_00585, AZE99_02205, AZE99_03705, AZE99_04400, AZE99_04415, AZE99_04465, AZE99_07175, AZE99_14600; long-chain-acyl-CoA dehydrogenase: AZE99_15785.
(6) trans-Tetradec-2-enoyl-CoA <=> (S)-3-Hydroxytetradecanoyl-CoA. (S)-3-Hydroxytetradecanoyl-CoA <=> trans-Tetradec-2-enoyl-CoA + H2O (R04740, EC 4.2.1.17). Catalysed by enoyl-CoA hydratase: AZE99_10510; 3-hydroxyacyl-CoA dehydrogenase / enoyl-CoA hydratase / 3-hydroxybutyryl-CoA epimerase: AZE99_15795.
(7) (S)-3-Hydroxytetradecanoyl-CoA <=> 3-Oxotetradecanoyl-CoA. (S)-3-Hydroxytetradecanoyl-CoA + NAD+ <=> 3-Oxotetradecanoyl-CoA + NADH (R04739, EC 1.1.1.35). Catalysed by 3-hydroxyacyl-CoA dehydrogenase / enoyl-CoA hydratase / 3-hydroxybutyryl-CoA epimerase: AZE99_15795; 3-hydroxyacyl-CoA dehydrogenase: AZE99_03160.
(8) 3-Oxotetradecanoyl-CoA <=> Lauroyl-CoA + Acetyl-CoA. Reaction R03858. No gene is listed for this step.
(9) Lauroyl-CoA <=> 2-trans-Dodecenoyl-CoA. Lauroyl-CoA + FAD <=> 2-trans-Dodecenoyl-CoA + FADH2 (R03857, EC 1.3.8.7, 1.3.8.8). Catalysed by acyl-CoA dehydrogenase: AZE99_00585, AZE99_02205, AZE99_03705, AZE99_04400, AZE99_04415, AZE99_04465, AZE99_07175, AZE99_14600; long-chain-acyl-CoA dehydrogenase: AZE99_15785.
(10) 2-trans-Dodecenoyl-CoA <=> (S)-3-Hydroxydodecanoyl-CoA. (S)-3-Hydroxydodecanoyl-CoA <=> 2-trans-Dodecenoyl-CoA + H2O (R04170, EC 4.2.1.17). Catalysed by enoyl-CoA hydratase: AZE99_10510; 3-hydroxyacyl-CoA dehydrogenase / enoyl-CoA hydratase / 3-hydroxybutyryl-CoA epimerase: AZE99_15795.
(11) (S)-3-Hydroxydodecanoyl-CoA <=> 3-Oxododecanoyl-CoA. (S)-3-Hydroxydodecanoyl-CoA + NAD+ <=> 3-Oxododecanoyl-CoA + NADH + H+ (R04741, EC 1.1.1.35). Catalysed by 3-hydroxyacyl-CoA dehydrogenase / enoyl-CoA hydratase / 3-hydroxybutyryl-CoA epimerase: AZE99_15795; 3-hydroxyacyl-CoA dehydrogenase: AZE99_03160.
(12) 3-Oxododecanoyl-CoA <=> Decanoyl-CoA + Acetyl-CoA. Reaction R04742. No gene is listed for this step.
(13) Decanoyl-CoA <=> trans-Dec-2-enoyl-CoA. Decanoyl-CoA + FAD <=> trans-Dec-2-enoyl-CoA + FADH2 (R04754, EC 1.3.8.7, 1.3.8.8). Catalysed by acyl-CoA dehydrogenase: AZE99_00585, AZE99_02205, AZE99_03705, AZE99_04400, AZE99_04415, AZE99_04465, AZE99_07175, AZE99_14600; long-chain-acyl-CoA dehydrogenase: AZE99_15785.
(14) trans-Dec-2-enoyl-CoA <=> (S)-Hydroxydecanoyl-CoA. (S)-Hydroxydecanoyl-CoA <=> trans-Dec-2-enoyl-CoA + H2O (R04744, EC 4.2.1.17). Catalysed by enoyl-CoA hydratase: AZE99_10510; 3-hydroxyacyl-CoA dehydrogenase / enoyl-CoA hydratase / 3-hydroxybutyryl-CoA epimerase: AZE99_15795.
(15) (S)-Hydroxydecanoyl-CoA <=> 3-Oxodecanoyl-CoA. (S)-Hydroxydecanoyl-CoA + NAD+ <=> 3-Oxodecanoyl-CoA + NADH + H+ (R04743, EC 1.1.1.35). Catalysed by 3-hydroxyacyl-CoA dehydrogenase: AZE99_03160.
(16) 3-Oxodecanoyl-CoA <=> Octanoyl-CoA + Acetyl-CoA. Reaction R03778. No gene is listed for this step.
(17) Octanoyl-CoA <=> trans-Oct-2-enoyl-CoA. Octanoyl-CoA + FAD <=> trans-Oct-2-enoyl-CoA + FADH2 (R03777, EC 1.3.8.7, 1.3.8.8). Catalysed by acyl-CoA dehydrogenase: AZE99_00585, AZE99_02205, AZE99_03705, AZE99_04400, AZE99_04415, AZE99_04465, AZE99_07175, AZE99_14600; long-chain-acyl-CoA dehydrogenase: AZE99_15785.
(18) trans-Oct-2-enoyl-CoA <=> (S)-3-Hydroxyoctanoyl-CoA. (S)-3-Hydroxyoctanoyl-CoA <=> trans-Oct-2-enoyl-CoA + H2O (R04746, EC 4.2.1.17). Catalysed by enoyl-CoA hydratase: AZE99_10510; 3-hydroxyacyl-CoA dehydrogenase / enoyl-CoA hydratase / 3-hydroxybutyryl-CoA epimerase: AZE99_15795.
(19) (S)-3-Hydroxyoctanoyl-CoA <=> 3-Oxooctanoyl-CoA. (S)-3-Hydroxyoctanoyl-CoA + NAD+ <=> 3-Oxooctanoyl-CoA + NADH + H+ (R04745, EC 1.1.1.35). Catalysed by 3-hydroxyacyl-CoA dehydrogenase / enoyl-CoA hydratase / 3-hydroxybutyryl-CoA epimerase: AZE99_15795; 3-hydroxyacyl-CoA dehydrogenase: AZE99_03160.
(20) 3-Oxooctanoyl-CoA <=> Hexanoyl-CoA + Acetyl-CoA. Reaction R04747. No gene is listed for this step.
(21) Hexanoyl-CoA <=> trans-Hex-2-enoyl-CoA. Hexanoyl-CoA + FAD <=> trans-Hex-2-enoyl-CoA + FADH2 (R04751, EC 1.3.8.7, 1.3.8.8). Catalysed by acyl-CoA dehydrogenase: AZE99_00585, AZE99_02205, AZE99_03705, AZE99_04400, AZE99_04415, AZE99_04465, AZE99_07175, AZE99_14600; long-chain-acyl-CoA dehydrogenase: AZE99_15785.
(22) trans-Hex-2-enoyl-CoA <=> (S)-Hydroxyhexanoyl-CoA. (S)-Hydroxyhexanoyl-CoA <=> trans-Hex-2-enoyl-CoA + H2O (R04749, EC 4.2.1.17). Catalysed by enoyl-CoA hydratase: AZE99_10510; 3-hydroxyacyl-CoA dehydrogenase / enoyl-CoA hydratase / 3-hydroxybutyryl-CoA epimerase: AZE99_15795.
(23) (S)-Hydroxyhexanoyl-CoA <=> 3-Oxohexanoyl-CoA. (S)-Hydroxyhexanoyl-CoA + NAD+ <=> 3-Oxohexanoyl-CoA + NADH + H+ (R04748, EC 1.1.1.35). Catalysed by 3-hydroxyacyl-CoA dehydrogenase / enoyl-CoA hydratase / 3-hydroxybutyryl-CoA epimerase: AZE99_15795; 3-hydroxyacyl-CoA dehydrogenase: AZE99_03160.
(24) 3-Oxohexanoyl-CoA <=> Butanoyl-CoA + Acetyl-CoA. Acetyl-CoA + Butanoyl-CoA <=> CoA + 3-Oxohexanoyl-CoA (R01177, EC 2.3.1.9). Catalysed by acetyl-CoA C-acetyltransferase: AZE99_03145, AZE99_08590, AZE99_14055, AZE99_14500, AZE99_14550, AZE99_15790.
(25) Butanoyl-CoA <=> Crotonoyl-CoA. Butanoyl-CoA + FAD <=> FADH2 + Crotonoyl-CoA (R01175, EC 1.3.8.7). Catalysed by acyl-CoA dehydrogenase: AZE99_00585, AZE99_02205, AZE99_03705, AZE99_04400, AZE99_04415, AZE99_04465, AZE99_07175, AZE99_14600.
(26) Crotonoyl-CoA <=> (S)-3-Hydroxybutanoyl-CoA. (S)-3-Hydroxybutanoyl-CoA <=> Crotonoyl-CoA + H2O (R03026, EC 4.2.1.17). Catalysed by enoyl-CoA hydratase: AZE99_10510; 3-hydroxyacyl-CoA dehydrogenase / enoyl-CoA hydratase / 3-hydroxybutyryl-CoA epimerase: AZE99_15795.
(27) (S)-3-Hydroxybutanoyl-CoA <=> Acetoacetyl-CoA. (S)-3-Hydroxybutanoyl-CoA + NAD+ <=> Acetoacetyl-CoA + NADH + H+ (R01975, EC 1.1.1.35). Catalysed by 3-hydroxyacyl-CoA dehydrogenase / enoyl-CoA hydratase / 3-hydroxybutyryl-CoA epimerase: AZE99_15795; 3-hydroxyacyl-CoA dehydrogenase: AZE99_03160.
(28) Acetoacetyl-CoA <=> Acetyl-CoA. 2 Acetyl-CoA <=> CoA + Acetoacetyl-CoA (R00238, EC 2.3.1.9). Catalysed by acetyl-CoA C-acetyltransferase: AZE99_03145, AZE99_08590, AZE99_14055, AZE99_14500, AZE99_14550, AZE99_15790.

Citrate cycle (TCA cycle, Krebs cycle) (module M00009, complete in this genome):
(1) Acetyl-CoA + Oxaloacetate <=> Citrate. Citrate + CoA <=> Acetyl-CoA + H2O + Oxaloacetate (R00351, EC 2.3.3.1). Catalysed by citrate synthase: gltA (AZE99_06220).
(2) Citrate <=> Isocitrate. Citrate <=> cis-Aconitate + H2O (R01325, EC 4.2.1.3). Catalysed by aconitate hydratase: AZE99_03860. Then: Isocitrate <=> cis-Aconitate + H2O (R01900, EC 4.2.1.3). Catalysed by aconitate hydratase: AZE99_03860. Alternatively: Citrate <=> Isocitrate (R01324, EC 4.2.1.3). Catalysed by aconitate hydratase: AZE99_03860.
(3) Isocitrate <=> 2-Oxoglutarate. Isocitrate + NADP+ <=> Oxalosuccinate + NADPH + H+ (R01899, EC 1.1.1.42). Catalysed by isocitrate dehydrogenase: AZE99_05245. Then: Oxalosuccinate <=> 2-Oxoglutarate + CO2 (R00268, EC 1.1.1.42). Catalysed by isocitrate dehydrogenase: AZE99_05245. Alternatively: Isocitrate + NADP+ <=> 2-Oxoglutarate + CO2 + NADPH + H+ (R00267, EC 1.1.1.42). Catalysed by isocitrate dehydrogenase: AZE99_05245.
(4) 2-Oxoglutarate + Enzyme N6-(lipoyl)lysine => [Dihydrolipoyllysine-residue succinyltransferase] S-succinyldihydrolipoyllysine. 2-Oxoglutarate + Thiamin diphosphate <=> 3-Carboxy-1-hydroxypropyl-ThPP + CO2 (R00621, EC 1.2.4.2). Catalysed by 2-oxoglutarate dehydrogenase E1 component: sucA (AZE99_01210). Then: 3-Carboxy-1-hydroxypropyl-ThPP + Enzyme N6-(lipoyl)lysine <=> [Dihydrolipoyllysine-residue succinyltransferase] S-succinyldihydrolipoyllysine + Thiamin diphosphate (R03316, EC 1.2.4.2). Catalysed by 2-oxoglutarate dehydrogenase E1 component: sucA. Alternatively: 2-Oxoglutarate + Enzyme N6-(lipoyl)lysine <=> [Dihydrolipoyllysine-residue succinyltransferase] S-succinyldihydrolipoyllysine + CO2 (R01700, EC 1.2.4.2). Catalysed by 2-oxoglutarate dehydrogenase E1 component: sucA.
(5) [Dihydrolipoyllysine-residue succinyltransferase] S-succinyldihydrolipoyllysine => Succinyl-CoA + Enzyme N6-(dihydrolipoyl)lysine. Succinyl-CoA + Enzyme N6-(dihydrolipoyl)lysine <=> CoA + [Dihydrolipoyllysine-residue succinyltransferase] S-succinyldihydrolipoyllysine (R02570, EC 2.3.1.61). Catalysed by 2-oxoglutarate dehydrogenase E2 component (dihydrolipoamide succinyltransferase): AZE99_01215.
(6) Enzyme N6-(dihydrolipoyl)lysine <=> Enzyme N6-(lipoyl)lysine. Enzyme N6-(dihydrolipoyl)lysine + NAD+ <=> Enzyme N6-(lipoyl)lysine + NADH + H+ (R07618, EC 1.8.1.4). Catalysed by dihydrolipoyl dehydrogenase: AZE99_01220, AZE99_07015, AZE99_07795.
- Alternative to steps 4-5: 2-Oxoglutarate <=> Succinyl-CoA. 2 Reduced ferredoxin + Succinyl-CoA + CO2 + 2 H+ <=> 2 Oxidized ferredoxin + 2-Oxoglutarate + CoA (R01197, EC 1.2.7.11, 1.2.7.3). Catalysed by 2-oxoglutarate/2-oxoacid ferredoxin oxidoreductase subunit alpha: AZE99_05565; 2-oxoglutarate/2-oxoacid ferredoxin oxidoreductase subunit beta: AZE99_05570.
(7) Succinyl-CoA <=> Succinate. ATP + Succinate + CoA <=> ADP + Orthophosphate + Succinyl-CoA (R00405, EC 6.2.1.5). Catalysed by succinyl-CoA synthetase alpha subunit: AZE99_01205; succinyl-CoA synthetase beta subunit: sucC (AZE99_15165).
(8) Succinate <=> Fumarate. Quinone + Succinate <=> Hydroquinone + Fumarate (R02164, EC 1.3.5.1). Catalysed by succinate dehydrogenase flavoprotein subunit: AZE99_08915; succinate dehydrogenase iron-sulfur subunit: AZE99_01170; succinate dehydrogenase cytochrome b subunit: AZE99_08925; succinate dehydrogenase membrane anchor subunit: AZE99_08920.
(9) Fumarate <=> (S)-Malate. (S)-Malate <=> Fumarate + H2O (R01082, EC 4.2.1.2). Catalysed by fumarate hydratase, class I: AZE99_11145; fumarate hydratase, class II: AZE99_13010.
(10) (S)-Malate <=> Oxaloacetate. (S)-Malate + NAD+ <=> Oxaloacetate + NADH + H+ (R00342, EC 1.1.1.37). Catalysed by malate dehydrogenase: AZE99_01200.

Tetrahydrofolate biosynthesis, GTP => THF (module M00126, complete in this genome):
(1) GTP <=> Formamidopyrimidine nucleoside triphosphate. GTP + H2O <=> Formamidopyrimidine nucleoside triphosphate (R00428, EC 3.5.4.16). Catalysed by GTP cyclohydrolase IA: AZE99_07135.
(2) Formamidopyrimidine nucleoside triphosphate <=> 2,5-Diaminopyrimidine nucleoside triphosphate. Formamidopyrimidine nucleoside triphosphate + H2O <=> 2,5-Diaminopyrimidine nucleoside triphosphate + Formate (R05046, EC 3.5.4.16). Catalysed by GTP cyclohydrolase IA: AZE99_07135.
(3) 2,5-Diaminopyrimidine nucleoside triphosphate <=> 2,5-Diamino-6-(5'-triphosphoryl-3',4'-trihydroxy-2'-oxopentyl)-amino-4-oxopyrimidine (R05048, EC 3.5.4.16). Catalysed by GTP cyclohydrolase IA: AZE99_07135.
(4) 2,5-Diamino-6-(5'-triphosphoryl-3',4'-trihydroxy-2'-oxopentyl)-amino-4-oxopyrimidine <=> 7,8-Dihydroneopterin 3'-triphosphate. 7,8-Dihydroneopterin 3'-triphosphate + H2O <=> 2,5-Diamino-6-(5'-triphosphoryl-3',4'-trihydroxy-2'-oxopentyl)-amino-4-oxopyrimidine (R04639, EC 3.5.4.16). Catalysed by GTP cyclohydrolase IA: AZE99_07135.
(5) 7,8-Dihydroneopterin 3'-triphosphate <=> Dihydroneopterin phosphate. Reaction R04638. No gene is listed for this step.
(6) Dihydroneopterin phosphate <=> 7,8-Dihydroneopterin. Reaction R04621. No gene is listed for this step.
- Alternative to steps 5-6: 7,8-Dihydroneopterin 3'-triphosphate <=> 7,8-Dihydroneopterin. 7,8-Dihydroneopterin 3'-triphosphate + 3 H2O <=> 7,8-Dihydroneopterin + 3 Orthophosphate (R04620, EC 3.1.3.1). Catalysed by alkaline phosphatase D: AZE99_12365.
(7) 7,8-Dihydroneopterin <=> 6-(Hydroxymethyl)-7,8-dihydropterin. 7,8-Dihydroneopterin <=> Glycolaldehyde + 6-(Hydroxymethyl)-7,8-dihydropterin (R03504, EC 4.1.2.25). Catalysed by 7,8-dihydroneopterin aldolase/epimerase/oxygenase: AZE99_13175.
(8) 6-(Hydroxymethyl)-7,8-dihydropterin <=> 6-Hydroxymethyl-7,8-dihydropterin diphosphate. ATP + 6-(Hydroxymethyl)-7,8-dihydropterin <=> AMP + 6-Hydroxymethyl-7,8-dihydropterin diphosphate (R03503, EC 2.7.6.3). Catalysed by 2-amino-4-hydroxy-6-hydroxymethyldihydropteridine diphosphokinase: AZE99_09725.
(9) From the product of step 7: 6-(Hydroxymethyl)-7,8-dihydropterin <=> Dihydropteroate. 6-(Hydroxymethyl)-7,8-dihydropterin + 4-Aminobenzoate <=> Dihydropteroate + H2O (R03066, EC 2.5.1.15). Catalysed by dihydropteroate synthase: AZE99_08765.
(10) From the product of step 8: 6-Hydroxymethyl-7,8-dihydropterin diphosphate <=> Dihydropteroate. 6-Hydroxymethyl-7,8-dihydropterin diphosphate + 4-Aminobenzoate <=> Diphosphate + Dihydropteroate (R03067, EC 2.5.1.15). Catalysed by dihydropteroate synthase: AZE99_08765.
(11) Dihydropteroate <=> Dihydrofolate. ATP + Dihydropteroate + L-Glutamate <=> ADP + Orthophosphate + Dihydrofolate (R02237, EC 6.3.2.12, 6.3.2.17). Catalysed by dihydrofolate synthase / folylpolyglutamate synthase: AZE99_05710.
(12) Dihydrofolate <=> Tetrahydrofolate. Tetrahydrofolate + NAD+ <=> Dihydrofolate + NADH + H+ (R00936, EC 1.5.1.3). Catalysed by dihydrofolate reductase: AZE99_03655. Alternatively: Tetrahydrofolate + NADP+ <=> Dihydrofolate + NADPH + H+ (R00939, EC 1.5.1.3). Catalysed by dihydrofolate reductase: AZE99_03655.

Valine/isoleucine biosynthesis, pyruvate => valine / 2-oxobutanoate => isoleucine (module M00019, complete in this genome):
(1) Pyruvate <=> (S)-2-Acetolactate. (S)-2-Acetolactate + CO2 <=> 2 Pyruvate (R00226, EC 2.2.1.6). Catalysed by acetolactate synthase I/II/III large subunit: AZE99_00715, AZE99_07240, AZE99_11045, AZE99_13145; acetolactate synthase I/III small subunit: AZE99_07235.
(2) (S)-2-Acetolactate <=> 3-Hydroxy-3-methyl-2-oxobutanoic acid (R05071, EC 1.1.1.86). Catalysed by ketol-acid reductoisomerase: AZE99_07230.
(3) 3-Hydroxy-3-methyl-2-oxobutanoic acid => (R)-2,3-Dihydroxy-3-methylbutanoate. (R)-2,3-Dihydroxy-3-methylbutanoate + NADP+ <=> 3-Hydroxy-3-methyl-2-oxobutanoic acid + NADPH + H+ (R04440, EC 1.1.1.86). Catalysed by ketol-acid reductoisomerase: AZE99_07230.
- Alternative to steps 2-3: (S)-2-Acetolactate => (R)-2,3-Dihydroxy-3-methylbutanoate. (R)-2,3-Dihydroxy-3-methylbutanoate + NADP+ <=> (S)-2-Acetolactate + NADPH + H+ (R04439, EC 1.1.1.86). Catalysed by ketol-acid reductoisomerase: AZE99_07230.
(4) (R)-2,3-Dihydroxy-3-methylbutanoate <=> 3-Methyl-2-oxobutanoic acid. (R)-2,3-Dihydroxy-3-methylbutanoate <=> 3-Methyl-2-oxobutanoic acid + H2O (R04441, EC 4.2.1.9). Catalysed by dihydroxy-acid dehydratase: AZE99_07585.
(5) 3-Methyl-2-oxobutanoic acid <=> L-Valine. L-Valine + 2-Oxoglutarate <=> 3-Methyl-2-oxobutanoic acid + L-Glutamate (R01214, EC 2.6.1.42). Catalysed by branched-chain amino acid aminotransferase: AZE99_07800, AZE99_13450.
(6) New starting compound: 2-Oxobutanoate <=> (S)-2-Aceto-2-hydroxybutanoate. Pyruvate + 2-Oxobutanoate <=> (S)-2-Aceto-2-hydroxybutanoate + CO2 (R08648, EC 2.2.1.6). Catalysed by acetolactate synthase I/II/III large subunit: AZE99_00715, AZE99_07240, AZE99_11045, AZE99_13145; acetolactate synthase I/III small subunit: AZE99_07235.
(7) (S)-2-Aceto-2-hydroxybutanoate <=> (R)-3-Hydroxy-3-methyl-2-oxopentanoate (R05069, EC 1.1.1.86). Catalysed by ketol-acid reductoisomerase: AZE99_07230.
(8) (R)-3-Hydroxy-3-methyl-2-oxopentanoate => (R)-2,3-Dihydroxy-3-methylpentanoate. (R)-2,3-Dihydroxy-3-methylpentanoate + NADP+ <=> (R)-3-Hydroxy-3-methyl-2-oxopentanoate + NADPH + H+ (R05068, EC 1.1.1.86). Catalysed by ketol-acid reductoisomerase: AZE99_07230.
(9) (R)-2,3-Dihydroxy-3-methylpentanoate <=> (S)-3-Methyl-2-oxopentanoic acid. (R)-2,3-Dihydroxy-3-methylpentanoate <=> (S)-3-Methyl-2-oxopentanoic acid + H2O (R05070, EC 4.2.1.9). Catalysed by dihydroxy-acid dehydratase: AZE99_07585.
(10) (S)-3-Methyl-2-oxopentanoic acid <=> L-Isoleucine. L-Isoleucine + 2-Oxoglutarate <=> (S)-3-Methyl-2-oxopentanoic acid + L-Glutamate (R02199, EC 2.6.1.42). Catalysed by branched-chain amino acid aminotransferase: AZE99_07800, AZE99_13450.

Histidine biosynthesis, PRPP => histidine (module M00026, complete in this genome):
(1) 5-Phospho-alpha-D-ribose 1-diphosphate <=> 1-(5-Phospho-D-ribosyl)-ATP. 1-(5-Phospho-D-ribosyl)-ATP + Diphosphate <=> ATP + 5-Phospho-alpha-D-ribose 1-diphosphate (R01071, EC 2.4.2.17). Catalysed by ATP phosphoribosyltransferase: hisG (AZE99_10960); ATP phosphoribosyltransferase regulatory subunit: AZE99_01495.
(2) 1-(5-Phospho-D-ribosyl)-ATP <=> Phosphoribosyl-AMP. 1-(5-Phospho-D-ribosyl)-ATP + H2O <=> Phosphoribosyl-AMP + Diphosphate (R04035, EC 3.6.1.31). Catalysed by phosphoribosyl-ATP pyrophosphohydrolase: AZE99_12980.
(3) Phosphoribosyl-AMP <=> 5-(5-Phospho-D-ribosylaminoformimino)-1-(5-phosphoribosyl)-imidazole-4-carboxamide. Phosphoribosyl-AMP + H2O <=> 5-(5-Phospho-D-ribosylaminoformimino)-1-(5-phosphoribosyl)-imidazole-4-carboxamide (R04037, EC 3.5.4.19). Catalysed by phosphoribosyl-AMP cyclohydrolase: AZE99_05615.
(4) 5-(5-Phospho-D-ribosylaminoformimino)-1-(5-phosphoribosyl)-imidazole-4-carboxamide <=> N-(5'-Phospho-D-1'-ribulosylformimino)-5-amino-1-(5''-phospho-D-ribosyl)-4-imidazolecarboxamide (R04640, EC 5.3.1.16). Catalysed by phosphoribosylformimino-5-aminoimidazole carboxamide ribotide isomerase: AZE99_12990.
(5) N-(5'-Phospho-D-1'-ribulosylformimino)-5-amino-1-(5''-phospho-D-ribosyl)-4-imidazolecarboxamide <=> D-erythro-1-(Imidazol-4-yl)glycerol 3-phosphate. N-(5'-Phospho-D-1'-ribulosylformimino)-5-amino-1-(5''-phospho-D-ribosyl)-4-imidazolecarboxamide + L-Glutamine <=> D-erythro-1-(Imidazol-4-yl)glycerol 3-phosphate + 1-(5'-Phosphoribosyl)-5-amino-4-imidazolecarboxamide + L-Glutamate (R04558, EC 4.3.2.10). Catalysed by imidazole glycerol-phosphate synthase subunit HisF: AZE99_12985; imidazole glycerol-phosphate synthase subunit HisH: AZE99_12995.
(6) D-erythro-1-(Imidazol-4-yl)glycerol 3-phosphate <=> 3-(Imidazol-4-yl)-2-oxopropyl phosphate. D-erythro-1-(Imidazol-4-yl)glycerol 3-phosphate <=> 3-(Imidazol-4-yl)-2-oxopropyl phosphate + H2O (R03457, EC 4.2.1.19). Catalysed by imidazoleglycerol-phosphate dehydratase: AZE99_13000.
(7) 3-(Imidazol-4-yl)-2-oxopropyl phosphate <=> L-Histidinol phosphate. L-Histidinol phosphate + 2-Oxoglutarate <=> 3-(Imidazol-4-yl)-2-oxopropyl phosphate + L-Glutamate (R03243, EC 2.6.1.9). Catalysed by histidinol-phosphate aminotransferase: AZE99_15460.
(8) L-Histidinol phosphate <=> L-Histidinol. L-Histidinol phosphate + H2O <=> L-Histidinol + Orthophosphate (R03013, EC 3.1.3.15). Catalysed by histidinol-phosphatase: AZE99_15405.
(9) L-Histidinol <=> L-Histidinal. L-Histidinol + NAD+ <=> L-Histidinal + NADH + H+ (R03012, EC 1.1.1.23). Catalysed by histidinol dehydrogenase: AZE99_10955.
(10) L-Histidinal <=> L-Histidine. L-Histidinal + H2O + NAD+ <=> L-Histidine + NADH + H+ (R01163, EC 1.1.1.23). Catalysed by histidinol dehydrogenase: AZE99_10955.

Lysine biosynthesis, succinyl-DAP pathway, aspartate => lysine (module M00016, complete in this genome):
(1) L-Aspartate <=> 4-Phospho-L-aspartate. ATP + L-Aspartate <=> ADP + 4-Phospho-L-aspartate (R00480, EC 2.7.2.4). Catalysed by aspartate kinase: AZE99_14915.
(2) 4-Phospho-L-aspartate <=> L-Aspartate 4-semialdehyde. L-Aspartate 4-semialdehyde + Orthophosphate + NADP+ <=> 4-Phospho-L-aspartate + NADPH + H+ (R02291, EC 1.2.1.11). Catalysed by aspartate-semialdehyde dehydrogenase: AZE99_07500.
(3) L-Aspartate 4-semialdehyde <=> (2S,4S)-4-Hydroxy-2,3,4,5-tetrahydrodipicolinate. L-Aspartate 4-semialdehyde + Pyruvate <=> (2S,4S)-4-Hydroxy-2,3,4,5-tetrahydrodipicolinate + H2O (R10147, EC 4.3.3.7). Catalysed by 4-hydroxy-tetrahydrodipicolinate synthase: AZE99_05205.
(4) (2S,4S)-4-Hydroxy-2,3,4,5-tetrahydrodipicolinate <=> 2,3,4,5-Tetrahydrodipicolinate. 2,3,4,5-Tetrahydrodipicolinate + NAD+ + H2O <=> (2S,4S)-4-Hydroxy-2,3,4,5-tetrahydrodipicolinate + NADH + H+ (R04198, EC 1.17.1.8). Catalysed by 4-hydroxy-tetrahydrodipicolinate reductase: AZE99_14260. Alternatively: 2,3,4,5-Tetrahydrodipicolinate + NADP+ + H2O <=> (2S,4S)-4-Hydroxy-2,3,4,5-tetrahydrodipicolinate + NADPH + H+ (R04199, EC 1.17.1.8). Catalysed by 4-hydroxy-tetrahydrodipicolinate reductase: AZE99_14260.
